EMBL GEMs Providencia alcalifaciens Dmel2: Glycine, serine, alanine, and threonine metabolism
Organism: Providencia alcalifaciens Dmel2
3 reactions and 4 genes.
The model file names no subsystems; reactions are grouped by the subsystem or pathway that their identifiers have in BiGG, VMH, KEGG or MetaCyc, so a group may be only a fragment of its pathway.

- L-2-Amino-3-oxobutanoate + CoA -> Acetyl-CoA + Glycine in the cytosol. Glycine C acetyltransferase  irreversible (EC 2.3.1.37), encoded by WP_006663219.1.
- L-Allo-threonine -> Acetaldehyde + Glycine in the cytosol. L-allo-Threonine Aldolase (EC 4.1.2.5), encoded by glyA or WP_006662893.1.
- L-Threonine -> Acetaldehyde + Glycine in the cytosol. Threonine aldolase (EC 4.1.2.5), encoded by glyA or WP_006661739.1 or WP_006662893.1.